One subsystem of RECON4_modified (SysBioChalmers/EnzymeConstrained_humanModels), a genome-scale metabolic model of an organism or community that the file does not name: 6 reactions and 14 genes.

1. HMR_6509, EC 3.6.1.9, 3.6.1.18
   FAD + H2O -> AMP + FMN  (cytosol)
   Genes: ENPP3 or ENPP1

2. HMR_6507, EC 3.1.3.2
   FMN + H2O -> Pi + riboflavin  (cytosol)
   Genes: ACPP or ACP5 or ACP4 or ACP1 or PXYLP1 or ACP6 or ACP7 or LOC101060704

3. HMR_6506, EC 2.7.1.26
   ATP + riboflavin -> ADP + FMN  (cytosol)
   Genes: RFK

4. HMR_6508, EC 2.7.7.2
   ATP + FMN -> FAD + PPi  (cytosol)
   Genes: FLAD1 or LENEP

5. HMR_6510, EC 1.5.1.38
   FAD + H+ + NADH -> FADH2 + NAD+  (cytosol)

6. HMR_6511, EC 1.5.1.30
   FAD + H+ + NADPH -> FADH2 + NADP+  (cytosol)
   Genes: BLVRB

Subsystem: Riboflavin metabolism